One subsystem of S26_minglc_871_04-11-2021 (andreas-wagner-uzh/community-assembly-2022), a genome-scale metabolic model of an organism or community that the file does not name: 3 reactions.
The model file names no subsystems; reactions are grouped by the subsystem or pathway that their identifiers have in BiGG, VMH, KEGG or MetaCyc, so a group may be only a fragment of its pathway.

- 2-Hydroxy-5-methyl-cis,cis-muconate -> 2-Oxo-5-methyl-cis-muconate in the cytosol. 2-Hydroxy-5-methyl-cis,cis-muconate 2-Oxo-5-methyl-cis-muconate, no gene assigned.
- H2O + 2-Hydroxy-5-methyl-cis,cis-muconic semialdehyde -> for + 2-Hydroxy-cis-hex-2,4-dienoate in the cytosol. 2-Hydroxy-5-methyl-cis,cis-muconic-semialdehyde formylhydrolase, no gene assigned.
- 4-Hydroxy-2-oxohexanoate -> Pyruvate + Propanal in the cytosol. 4-hydroxy-2-oxopentanoate aldolase(p-xylene), no gene assigned.

Subsystem: Xylene degradation